A KEGG organism pathway
Organism: Xanthomonas hyacinthi (Prokaryotes > Bacteria > other Gammaproteobacteria > Xanthomonas)
Projected from a reference pathway through KEGG orthologs, so not all of it need apply to this organism.
Only part of this genome's gene assignments is listed here. (part 5 of 5)

Further reactions:
  Sucrose <=> D-Fructose. Sucrose + Amylose <=> D-Fructose + Amylose (R01823, EC 2.4.1.4). Catalysed by amylosucrase: FZ025_12705.
  alpha,alpha-Trehalose <=> D-Glucose. alpha,alpha-Trehalose + H2O <=> 2 D-Glucose (R00010, EC 3.2.1.28). Catalysed by alpha,alpha-trehalase: treA (FZ025_11650).
  UDP-glucose <=> alpha,alpha'-Trehalose 6-phosphate. UDP-glucose + alpha-D-Glucose 6-phosphate <=> UDP + alpha,alpha'-Trehalose 6-phosphate (R02737, EC 2.4.1.15). Catalysed by trehalose 6-phosphate synthase: otsA (FZ025_04550).
  alpha,alpha'-Trehalose 6-phosphate <=> alpha,alpha-Trehalose. alpha,alpha'-Trehalose 6-phosphate + H2O <=> alpha,alpha-Trehalose + Orthophosphate (R02778, EC 3.1.3.12). Catalysed by trehalose 6-phosphate phosphatase: otsB (FZ025_04540).
  UDP-glucose <=> Cellulose. UDP-glucose + Cellulose <=> UDP + Cellulose (R02889, EC 2.4.1.12). Catalysed by cellulose synthase (UDP-forming): bcsA (FZ025_05220).
  Cellobiose <=> D-Glucose. Cellobiose + H2O <=> 2 D-Glucose (R00306, EC 3.2.1.21). Catalysed by beta-glucosidase: FZ025_00425, FZ025_15485.
  Cellulose <=> Cellodextrin. Cellulose + H2O <=> Cellulose + Cellodextrin (R11307, EC 3.2.1.4). Catalysed by endoglucanase: FZ025_08895.
  Cellodextrin <=> Cellobiose. Cellodextrin + (n-2) H2O <=> (n-2) D-Glucose + Cellobiose (R02887, EC 3.2.1.21). Catalysed by beta-glucosidase: FZ025_00425, FZ025_15485.
  Cellodextrin <=> Cellobiose (R11308, EC 3.2.1.4). Catalysed by endoglucanase: FZ025_08895.
  beta-D-Glucoside <=> D-Glucose. beta-D-Glucoside + H2O <=> D-Glucose + ROH (R03527, EC 3.2.1.21). Catalysed by beta-glucosidase: FZ025_00425, FZ025_15485.
  D-Glucuronolactone <=> D-Glucarate. D-Glucuronolactone + NAD+ + 2 H2O <=> D-Glucarate + NADH + H+ (R02957, EC 1.2.1.3). Catalysed by aldehyde dehydrogenase (NAD+): FZ025_17480.
  O-Succinyl-L-homoserine <=> 2-Oxobutanoate. O-Succinyl-L-homoserine + H2O <=> 2-Oxobutanoate + Succinate + Ammonia (R00999, EC 2.5.1.48). Catalysed by cystathionine gamma-synthase: FZ025_03505.
  O-Succinyl-L-homoserine <=> L-Homocysteine. O-Succinyl-L-homoserine + Hydrogen sulfide <=> L-Homocysteine + Succinate (R01288, EC 2.5.1.48). Catalysed by cystathionine gamma-synthase: FZ025_03505.
  Indole-3-acetaldehyde <=> Indole-3-acetate. Indole-3-acetaldehyde + NAD+ + H2O <=> Indole-3-acetate + NADH + H+ (R02678, EC 1.2.1.3). Catalysed by aldehyde dehydrogenase (NAD+): FZ025_17480.
  3-Oxoadipyl-CoA <=> 3-Oxoadipate. Succinyl-CoA + 3-Oxoadipate <=> Succinate + 3-Oxoadipyl-CoA (R02990, EC 2.8.3.6). Catalysed by 3-oxoadipate CoA-transferase, beta subunit: FZ025_04765.
  L-Formylkynurenine <=> Formylanthranilate. L-Formylkynurenine + H2O <=> Formylanthranilate + L-Alanine (R03936, EC 3.7.1.3). Catalysed by kynureninase: kynU.
  Anthranilate <=> L-Kynurenine. L-Kynurenine + H2O <=> Anthranilate + L-Alanine (R00987, EC 3.7.1.3). Catalysed by kynureninase: kynU.
  3-Hydroxyanthranilate <=> Cinnavalininate. 2 3-Hydroxyanthranilate + 4 Oxygen <=> Cinnavalininate + 2 Superoxide + 2 Hydrogen peroxide + 2 H+ (R02670, EC 1.11.1.21, 1.11.1.6). Catalysed by catalase: FZ025_09765, FZ025_10970; catalase-peroxidase: katG.
  Nicotinate D-ribonucleotide <=> Nicotinate. Nicotinate D-ribonucleotide + Diphosphate + ADP + Orthophosphate <=> Nicotinate + 5-Phospho-alpha-D-ribose 1-diphosphate + ATP + H2O + H+ (R01724, EC 6.3.4.21). Catalysed by nicotinate phosphoribosyltransferase: pncB (FZ025_05235).
  Nicotinate D-ribonucleotide <=> Deamino-NAD+. Deamino-NAD+ + H2O <=> AMP + Nicotinate D-ribonucleotide (R03004, EC 3.6.1.22, 3.6.1.9). Catalysed by NAD+ diphosphatase: nudC (FZ025_07440); nucleoside triphosphate diphosphatase: mazG.
  Nicotinate D-ribonucleotide <=> Nicotinate D-ribonucleoside. Nicotinate D-ribonucleotide + H2O <=> Nicotinate D-ribonucleoside + Orthophosphate (R03346, EC 3.1.3.5). Catalysed by 5'-nucleotidase: FZ025_17910; 5'/3'-nucleotidase: surE.
  NAD+ <=> NADP+. NADPH + NAD+ + H+ <=> NADP+ + NADH + H+ (R13176, EC 7.1.1.1). Catalysed by proton-translocating NAD(P)+ transhydrogenase subunit beta: FZ025_12175.
  dGDP <=> dGTP. dGTP + Pyruvate <=> dGDP + Phosphoenolpyruvate (R01858, EC 2.7.1.40). Catalysed by pyruvate kinase: pyk.
  dGDP <=> dGMP. ATP + dGMP <=> ADP + dGDP (R02090, EC 2.7.4.8). Catalysed by guanylate kinase: FZ025_13270.
  dCDP <=> dCMP. ATP + dCMP <=> ADP + dCDP (R01665, EC 2.7.4.25). Catalysed by CMP/dCMP kinase: FZ025_18610.
  4-Methyl-2-oxopentanoate <=> L-Leucine. L-Leucine + H2O + NAD+ <=> 4-Methyl-2-oxopentanoate + Ammonia + NADH + H+ (R01088, EC 1.4.1.9). Catalysed by leucine dehydrogenase: FZ025_21145.
  Links Enzyme N6-(lipoyl)lysine + 4-Methyl-2-oxopentanoate and [Dihydrolipoyllysine-residue (2-methylpropanoyl)transferase] S-(3-methylbutanoyl)dihydrolipoyllysine. 4-Methyl-2-oxopentanoate + Enzyme N6-(lipoyl)lysine <=> [Dihydrolipoyllysine-residue (2-methylpropanoyl)transferase] S-(3-methylbutanoyl)dihydrolipoyllysine + CO2 (R01702, EC 1.2.4.4). Catalysed by 2-oxoisovalerate dehydrogenase E1 component subunit alpha: pdhA; 2-oxoisovalerate dehydrogenase E1 component subunit beta: FZ025_11390.
  1,4-beta-D-Mannan <=> D-Mannose. 1,4-beta-D-Mannan + (n-1) H2O <=> n D-Mannose (R01332, EC 3.2.1.78). Catalysed by mannan endo-1,4-beta-mannosidase: FZ025_00415.
  L-Alanine <=> Pyruvate. L-Alanine + NAD+ + H2O <=> Pyruvate + Ammonia + NADH + H+ (R00396, EC 1.4.1.1). Catalysed by alanine dehydrogenase: ald (FZ025_01035).
  L-Alanine <=> D-Alanine (R00401, EC 5.1.1.1). Catalysed by alanine racemase: alr (FZ025_06150).
  4-Guanidinobutanal <=> 4-Guanidinobutanoate. 4-Guanidinobutanal + NAD+ + H2O <=> 4-Guanidinobutanoate + NADH + H+ (R03177, EC 1.2.1.54). Catalysed by 4-guanidinobutyraldehyde dehydrogenase / NAD-dependent aldehyde dehydrogenase: FZ025_01015.
  Indole <=> L-Tryptophan. L-Serine + Indole <=> L-Tryptophan + H2O (R00674, EC 4.2.1.20). Catalysed by tryptophan synthase alpha chain: FZ025_02655; tryptophan synthase beta chain: trpB.
  Pyridoxal phosphate <=> Pyridoxamine phosphate. Pyridoxamine phosphate + H2O + Oxygen <=> Pyridoxal phosphate + Ammonia + Hydrogen peroxide (R00277, EC 1.4.3.5). Catalysed by pyridoxamine 5'-phosphate oxidase: pdxH.
  D-Gluconic acid <=> 6-Phospho-D-gluconate. ATP + D-Gluconic acid <=> ADP + 6-Phospho-D-gluconate (R01737, EC 2.7.1.12). Catalysed by gluconokinase: FZ025_10505.
  2-Dehydro-3-deoxy-D-gluconate <=> (4S)-4,6-Dihydroxy-2,5-dioxohexanoate. 2-Dehydro-3-deoxy-D-gluconate + NAD+ <=> (4S)-4,6-Dihydroxy-2,5-dioxohexanoate + NADH + H+ (R01542, EC 1.1.1.127). Catalysed by 2-dehydro-3-deoxy-D-gluconate 5-dehydrogenase: kduD (FZ025_07840).
  O-Phospho-L-serine <=> L-Cysteine. O-Phospho-L-serine + Hydrogen sulfide <=> L-Cysteine + Orthophosphate (R07274, EC 2.5.1.47). Catalysed by cysteine synthase: FZ025_05870, cysK.
  Tryptamine <=> Indole-3-acetaldehyde. Tryptamine + H2O + Oxygen <=> Indole-3-acetaldehyde + Ammonia + Hydrogen peroxide (R02173, EC 1.4.3.4). Catalysed by monoamine oxidase: FZ025_13065.
  Thymidine <=> dTMP. ATP + Thymidine <=> ADP + dTMP (R01567, EC 2.7.1.21). Catalysed by thymidine kinase: FZ025_09285.
  dTTP <=> dTMP. dTTP + H2O <=> dTMP + Diphosphate (R11323, EC 3.6.1.9, 3.6.1.-). Catalysed by nucleoside triphosphate diphosphatase: mazG; nucleoside triphosphate pyrophosphatase: FZ025_20675.
  dTMP <=> Thymine. dTMP + H2O <=> Thymine + 2-Deoxy-D-ribose 1-phosphate (R12956, EC 3.2.2.10). Catalysed by pyrimidine/purine-5'-nucleotide nucleosidase: FZ025_00725.
  Thymidine <=> dTMP. dTMP + H2O <=> Thymidine + Orthophosphate (R01569, EC 3.1.3.5, 3.1.3.-). Catalysed by 5'-nucleotidase: FZ025_17910; 5'/3'-nucleotidase: surE; pyrimidine 5'-nucleotidase: FZ025_10585.
  7,8-Diaminononanoate <=> 8-Amino-7-(carboxyamino)nonanoate. 7,8-Diaminononanoate + CO2 <=> 8-Amino-7-(carboxyamino)nonanoate (R12933, EC 6.3.3.3). Catalysed by dethiobiotin synthetase: bioD.
  3-Hydroxypimeloyl-CoA <=> 3-Oxopimeloyl-CoA. 3-Hydroxypimeloyl-CoA + NAD+ <=> 3-Oxopimeloyl-CoA + NADH + H+ (R05305, EC 1.1.1.35). Catalysed by 3-hydroxyacyl-CoA dehydrogenase: FZ025_18655.
  3-Oxopimeloyl-CoA <=> Glutaryl-CoA. 3-Oxopimeloyl-CoA + CoA <=> Glutaryl-CoA + Acetyl-CoA (R05586, EC 2.3.1.16). Catalysed by acetyl-CoA acyltransferase: FZ025_18650.
  Biotin <=> Biotinyl-5'-AMP. ATP + Biotin <=> Diphosphate + Biotinyl-5'-AMP (R01074, EC 6.3.4.15). Catalysed by BirA family transcriptional regulator, biotin operon repressor / biotin---[acetyl-CoA-carboxylase] ligase: birA (FZ025_09430).
  Biotinyl-5'-AMP <=> Holo-[carboxylase]. Biotinyl-5'-AMP + Apo-[carboxylase] <=> AMP + Holo-[carboxylase] (R05145, EC 6.3.4.15). Catalysed by BirA family transcriptional regulator, biotin operon repressor / biotin---[acetyl-CoA-carboxylase] ligase: birA.
  (S)-Ureidoglycine <=> Glycine. (S)-Ureidoglycine + Glyoxylate <=> Glycine + Oxalureate (R10908, EC 2.6.1.112). Catalysed by (S)-ureidoglycine---glyoxylate transaminase: FZ025_14290.
  Starch <=> Dextrin. Starch <=> Dextrin + Maltose (R02112, EC 3.2.1.1). Catalysed by maltose alpha-D-glucosyltransferase / alpha-amylase: treS (FZ025_06420).
  Maltodextrin <=> Maltose. Maltodextrin + H2O <=> Maltose (R11262, EC 3.2.1.1). Catalysed by maltose alpha-D-glucosyltransferase / alpha-amylase: treS.
  Maltose <=> D-Glucose. Maltose + H2O <=> 2 D-Glucose (R00028, EC 3.2.1.20). Catalysed by alpha-glucosidase: FZ025_18420.
  Maltose <=> alpha,alpha-Trehalose (R01557, EC 5.4.99.16). Catalysed by maltose alpha-D-glucosyltransferase / alpha-amylase: treS.
  Maltose <=> D-Glucose. Amylose + n D-Glucose <=> n Maltose (R05196, EC 2.4.1.25). Catalysed by 4-alpha-glucanotransferase: malQ.
  4a-Hydroxytetrahydrobiopterin <=> Dihydrobiopterin. 4a-Hydroxytetrahydrobiopterin <=> Dihydrobiopterin + H2O (R04734, EC 4.2.1.96). Catalysed by 4a-hydroxytetrahydrobiopterin dehydratase: FZ025_18545.
  Naringenin <=> Naringenin 7-O-beta-D-glucoside. Naringenin 7-O-beta-D-glucoside + H2O <=> Naringenin + beta-D-Glucose (R13081, EC 3.2.1.21). Catalysed by beta-glucosidase: FZ025_00425, FZ025_15485.
  Tyramine <=> 4-Hydroxyphenylacetaldehyde. Tyramine + H2O + Oxygen <=> 4-Hydroxyphenylacetaldehyde + Ammonia + Hydrogen peroxide (R02382, EC 1.4.3.4). Catalysed by monoamine oxidase: FZ025_13065.
  (S)-4-Hydroxymandelonitrile <=> Dhurrin. Dhurrin + H2O <=> (S)-4-Hydroxymandelonitrile + beta-D-Glucose (R10035, EC 3.2.1.21). Catalysed by beta-glucosidase: FZ025_00425, FZ025_15485.
  Reduced FMN <=> FMN. Reduced FMN + NADP+ <=> FMN + NADPH + H+ (R05706, EC 1.5.1.38). Catalysed by FMN reductase: msuE.
  Formaldehyde <=> S-(Hydroxymethyl)glutathione. Glutathione + Formaldehyde <=> S-(Hydroxymethyl)glutathione (R06982, EC 4.4.1.22). Catalysed by S-(hydroxymethyl)glutathione synthase: gfa (FZ025_12510).
  S-Formylglutathione <=> Formate. S-Formylglutathione + H2O <=> Formate + Glutathione (R00527, EC 3.1.2.12). Catalysed by S-formylglutathione hydrolase: fghA (FZ025_12515).
  Molybdoenzyme molybdenum cofactor <=> Cytidylyl molybdenum cofactor. Molybdoenzyme molybdenum cofactor + CTP <=> Cytidylyl molybdenum cofactor + Diphosphate (R11582, EC 2.7.7.76). Catalysed by molybdenum cofactor cytidylyltransferase: FZ025_21270.
  Dopamine <=> 3,4-Dihydroxyphenylacetaldehyde. Dopamine + H2O + Oxygen <=> 3,4-Dihydroxyphenylacetaldehyde + Ammonia + Hydrogen peroxide (R04300, EC 1.4.3.4). Catalysed by monoamine oxidase: FZ025_13065.
  3-Methoxytyramine <=> 3-Methoxy-4-hydroxyphenylacetaldehyde. 3-Methoxytyramine + H2O + Oxygen <=> 3-Methoxy-4-hydroxyphenylacetaldehyde + Hydrogen peroxide + Ammonia (R04890, EC 1.4.3.4). Catalysed by monoamine oxidase: FZ025_13065.
  Propanoate <=> Propanoyl-CoA. ATP + Propanoate + CoA <=> AMP + Diphosphate + Propanoyl-CoA (R00925, EC 6.2.1.1). Catalysed by acetyl-CoA synthetase: acs.
  4-Aminobutyraldehyde <=> 4-Aminobutanoate. 4-Aminobutyraldehyde + NADP+ + H2O <=> 4-Aminobutanoate + NADPH + H+ (R01986, EC 1.2.1.3). Catalysed by aldehyde dehydrogenase (NAD+): FZ025_17480.
  4-Aminobutyraldehyde <=> 4-Aminobutanoate. 4-Aminobutyraldehyde + NAD+ + H2O <=> 4-Aminobutanoate + NADH + H+ (R02549, EC 1.2.1.3, 1.2.1.-). Catalysed by aldehyde dehydrogenase (NAD+): FZ025_17480; 4-guanidinobutyraldehyde dehydrogenase / NAD-dependent aldehyde dehydrogenase: FZ025_01015.
  Putrescine <=> 4-Aminobutyraldehyde. Putrescine + Pyruvate <=> 4-Aminobutyraldehyde + L-Alanine (R08714, EC 2.6.1.113). Catalysed by putrescine---pyruvate transaminase: FZ025_00925.
  L-Noradrenaline <=> 3,4-Dihydroxymandelaldehyde. L-Noradrenaline + H2O + Oxygen <=> 3,4-Dihydroxymandelaldehyde + Ammonia + Hydrogen peroxide (R02532, EC 1.4.3.4). Catalysed by monoamine oxidase: FZ025_13065.
  3,4-Dihydroxymandelaldehyde <=> L-Adrenaline. L-Adrenaline + H2O + Oxygen <=> 3,4-Dihydroxymandelaldehyde + Methylamine + Hydrogen peroxide (R02919, EC 1.4.3.4). Catalysed by monoamine oxidase: FZ025_13065.
  L-Metanephrine <=> 3-Methoxy-4-hydroxyphenylglycolaldehyde. L-Metanephrine + H2O + Oxygen <=> 3-Methoxy-4-hydroxyphenylglycolaldehyde + Hydrogen peroxide + Methylamine (R04894, EC 1.4.3.4). Catalysed by monoamine oxidase: FZ025_13065.
  3,4-Dihydroxymandelaldehyde <=> 3,4-Dihydroxyphenylethyleneglycol. 3,4-Dihydroxyphenylethyleneglycol + NAD+ <=> 3,4-Dihydroxymandelaldehyde + NADH + H+ (R04880, EC 1.1.1.1). Catalysed by alcohol dehydrogenase, propanol-preferring: adhP.
  L-Normetanephrine <=> 3-Methoxy-4-hydroxyphenylglycolaldehyde. L-Normetanephrine + H2O + Oxygen <=> 3-Methoxy-4-hydroxyphenylglycolaldehyde + Ammonia + Hydrogen peroxide (R04893, EC 1.4.3.4). Catalysed by monoamine oxidase: FZ025_13065.
  Creatinine <=> N-Methylhydantoin. Creatinine + H2O <=> N-Methylhydantoin + Ammonia (R02922, EC 3.5.4.21). Catalysed by cytosine/creatinine deaminase: FZ025_12010.
  L-Glutamate 5-semialdehyde <=> L-Glutamate. L-Glutamate 5-semialdehyde + NAD+ + H2O <=> L-Glutamate + NADH + H+ (R00245, EC 1.2.1.88). Catalysed by RHH-type transcriptional regulator, proline utilization regulon repressor / proline dehydrogenase / delta 1-pyrroline-5-carboxylate dehydrogenase: putA.
  3'-Phosphoadenylyl sulfate <=> Adenylyl sulfate. 3'-Phosphoadenylyl sulfate + H2O <=> Adenylyl sulfate + Orthophosphate (R00508, EC 3.1.3.7). Catalysed by 3'(2'), 5'-bisphosphate nucleotidase: cysQ (FZ025_15535).
  Lactose <=> alpha-D-Glucose + D-Galactose. Lactose + H2O <=> alpha-D-Glucose + D-Galactose (R01678, EC 3.2.1.23). Catalysed by beta-galactosidase: FZ025_12345, FZ025_16280.
  sn-Glycerol 3-phosphate <=> Glycerol. ATP + Glycerol <=> ADP + sn-Glycerol 3-phosphate (R00847, EC 2.7.1.30). Catalysed by glycerol kinase: glpK (FZ025_08575).
  N-Acetyl-D-glucosamine 6-phosphate <=> D-Glucosamine 6-phosphate. N-Acetyl-D-glucosamine 6-phosphate + H2O <=> D-Glucosamine 6-phosphate + Acetate (R02059, EC 3.5.1.25). Catalysed by N-acetylglucosamine-6-phosphate deacetylase: nagA (FZ025_12380).
  Ethanolamine <=> Acetaldehyde. Ethanolamine <=> Acetaldehyde + Ammonia (R00749, EC 4.3.1.7). Catalysed by ethanolamine ammonia-lyase large subunit: FZ025_17045.
  CDP-diacylglycerol <=> Phosphatidylglycerophosphate. CDP-diacylglycerol + sn-Glycerol 3-phosphate <=> CMP + Phosphatidylglycerophosphate (R01801, EC 2.7.8.5). Catalysed by CDP-diacylglycerol---glycerol-3-phosphate 3-phosphatidyltransferase: pgsA (FZ025_21050).
  Cardiolipin <=> Phosphatidylglycerol. 2 Phosphatidylglycerol <=> Cardiolipin + Glycerol (R07390, EC 2.7.8.-). Catalysed by cardiolipin synthase A/B: cls (FZ025_08870), cls (FZ025_10800).
  Lactosylceramide <=> Glucosylceramide. Lactosylceramide + H2O <=> Glucosylceramide + D-Galactose (R03355, EC 3.2.1.23). Catalysed by beta-galactosidase: FZ025_12345, FZ025_16280.
  Glutathione <=> Cys-Gly. Glutathione + H2O <=> Cys-Gly + L-Glutamate (R00494, EC 3.4.19.13). Catalysed by gamma-glutamyltranspeptidase / glutathione hydrolase: ggt (FZ025_01885), ggt (FZ025_12920).
  Glutathione <=> (5-L-Glutamyl)-L-amino acid. Glutathione + L-Amino acid <=> Cys-Gly + (5-L-Glutamyl)-L-amino acid (R01262, EC 2.3.2.2). Catalysed by gamma-glutamyltranspeptidase / glutathione hydrolase: ggt.
  Glutathione <=> R-S-Glutathione. RX + Glutathione <=> Halide + R-S-Glutathione (R03522, EC 2.5.1.18). Catalysed by glutathione S-transferase: FZ025_00835, FZ025_02240, FZ025_07640, FZ025_16160, FZ025_16615, FZ025_16780.
  R-S-Glutathione <=> R-S-Cysteinylglycine. R-S-Glutathione + H2O <=> R-S-Cysteinylglycine + L-Glutamate (R03916, EC 2.3.2.2). Catalysed by gamma-glutamyltranspeptidase / glutathione hydrolase: ggt.
  Glutathione disulfide <=> Glutathione. 2 Glutathione + NADP+ <=> Glutathione disulfide + NADPH + H+ (R00115, EC 1.8.1.7). Catalysed by glutathione reductase (NADPH): gorA (FZ025_20565).
  Glutathione disulfide <=> Glutathione. Hydrogen peroxide + 2 Glutathione <=> Glutathione disulfide + 2 H2O (R00274, EC 1.11.1.9). Catalysed by glutathione peroxidase: FZ025_16755, FZ025_17830.
  Peptide <=> L-Proline. Peptide + H2O <=> L-Proline + Peptide (R00135, EC 3.4.11.5). Catalysed by proline iminopeptidase: pip (FZ025_04880).
  4-Hydroxy-2-oxoglutarate <=> Glyoxylate. 4-Hydroxy-2-oxoglutarate <=> Pyruvate + Glyoxylate (R00470, EC 4.1.3.42). Catalysed by 2-dehydro-3-deoxyphosphogluconate aldolase / (4S)-4-hydroxy-2-oxoglutarate aldolase: FZ025_17390.
  L-Asparagine <=> L-Aspartate. L-Asparagine + H2O <=> L-Aspartate + Ammonia (R00485, EC 3.5.1.1). Catalysed by L-asparaginase: FZ025_04080; L-asparaginase / beta-aspartyl-peptidase: FZ025_08015.
  L-Asparagine <=> L-Aspartate. ATP + L-Aspartate + L-Glutamine + H2O <=> AMP + Diphosphate + L-Asparagine + L-Glutamate (R00578, EC 6.3.5.4). Catalysed by asparagine synthase (glutamine-hydrolysing): FZ025_15900.
  ITP <=> IMP. ITP + H2O <=> IMP + Diphosphate (R00720, EC 3.6.1.66). Catalysed by XTP/dITP diphosphohydrolase: rdgB; nucleoside triphosphate diphosphatase: mazG.
  ITP <=> IDP. ATP + IDP <=> ADP + ITP (R00722, EC 2.7.4.6). Catalysed by nucleoside-diphosphate kinase: FZ025_18665.
  Ethanol <=> Acetaldehyde. Ethanol + NAD+ <=> Acetaldehyde + NADH + H+ (R00754, EC 1.1.1.1). Catalysed by alcohol dehydrogenase, propanol-preferring: adhP.
  ADP-ribose <=> D-Ribose 5-phosphate. ADP-ribose + H2O <=> AMP + D-Ribose 5-phosphate (R01054, EC 3.6.1.-). Catalysed by ADP compounds hydrolase: nudE (FZ025_15530).
  2-Oxosuccinamate <=> Oxaloacetate. 2-Oxosuccinamate + H2O <=> Oxaloacetate + Ammonia (R00348, EC 3.5.1.3). Catalysed by omega-amidase: FZ025_17315.
  5-Methylcytosine <=> Thymine. 5-Methylcytosine + H2O <=> Thymine + Ammonia (R01411, EC 3.5.4.1). Catalysed by cytosine/creatinine deaminase: FZ025_12010.
  D-Xylose <=> D-Xylonolactone. D-Xylose + NAD+ <=> D-Xylonolactone + NADH + H+ (R01429, EC 1.1.1.175). Catalysed by D-xylose 1-dehydrogenase: FZ025_16140.
  D-Xylose <=> D-Xylulose (R01432, EC 5.3.1.5). Catalysed by xylose isomerase: xylA.
  Deoxycytidine <=> dCMP. dCMP + H2O <=> Deoxycytidine + Orthophosphate (R01664, EC 3.1.3.5, 3.1.3.-). Catalysed by 5'-nucleotidase: FZ025_17910; 5'/3'-nucleotidase: surE; pyrimidine 5'-nucleotidase: FZ025_10585.
  Pyridoxal <=> Pyridoxamine. Pyridoxamine + H2O + Oxygen <=> Pyridoxal + Ammonia + Hydrogen peroxide (R01710, EC 1.4.3.5). Catalysed by pyridoxamine 5'-phosphate oxidase: pdxH.
  Pyridoxal <=> Pyridoxine. Pyridoxine + Oxygen <=> Pyridoxal + Hydrogen peroxide (R01711, EC 1.4.3.5). Catalysed by pyridoxamine 5'-phosphate oxidase: pdxH.
  (R)-S-Lactoylglutathione <=> (R)-Lactate. (R)-S-Lactoylglutathione + H2O <=> Glutathione + (R)-Lactate (R01736, EC 3.1.2.6). Catalysed by hydroxyacylglutathione hydrolase: gloB (FZ025_14755).
  2-Keto-D-gluconic acid <=> D-Gluconic acid. D-Gluconic acid + NADP+ <=> 2-Keto-D-gluconic acid + NADPH + H+ (R01739, EC 1.1.1.215). Catalysed by glyoxylate/hydroxypyruvate/2-ketogluconate reductase: FZ025_02705.
  O-Acetyl-L-homoserine <=> L-Homoserine. Acetyl-CoA + L-Homoserine <=> CoA + O-Acetyl-L-homoserine (R01776, EC 2.3.1.31). Catalysed by homoserine O-acetyltransferase/O-succinyltransferase: FZ025_17260.
  O-Acetyl-L-homoserine <=> L-Homocysteine. O-Acetyl-L-homoserine + Thiosulfate + Thioredoxin + H+ <=> L-Homocysteine + Sulfite + Thioredoxin disulfide + Acetate (R02026). Catalysed by cystathionine gamma-synthase: FZ025_03505.
  Imidazole-4-acetaldehyde <=> Imidazole-4-acetate. Imidazole-4-acetaldehyde + NAD+ + H2O <=> Imidazole-4-acetate + NADH + H+ (R04065, EC 1.2.1.3). Catalysed by aldehyde dehydrogenase (NAD+): FZ025_17480.
  N-Methylhistamine <=> Methylimidazole acetaldehyde. N-Methylhistamine + H2O + Oxygen <=> Methylimidazole acetaldehyde + Ammonia + Hydrogen peroxide (R04674, EC 1.4.3.4). Catalysed by monoamine oxidase: FZ025_13065.
  Nicotinamide-beta-riboside <=> Nicotinamide D-ribonucleotide. Nicotinamide D-ribonucleotide + H2O <=> Nicotinamide-beta-riboside + Orthophosphate (R02323, EC 3.1.3.5). Catalysed by 5'-nucleotidase: FZ025_17910; 5'/3'-nucleotidase: surE.
  Nicotinamide D-ribonucleotide <=> NAD+. NAD+ + H2O <=> AMP + Nicotinamide D-ribonucleotide (R00103, EC 3.6.1.22, 3.6.1.9). Catalysed by NAD+ diphosphatase: nudC; nucleoside triphosphate diphosphatase: mazG.
  Nicotinamide D-ribonucleotide <=> NAD+. ATP + Nicotinamide D-ribonucleotide <=> Diphosphate + NAD+ (R00137, EC 2.7.7.18). Catalysed by nicotinate-nucleotide adenylyltransferase: nadD.
  Deoxyuridine <=> dUMP. ATP + Deoxyuridine <=> ADP + dUMP (R02099, EC 2.7.1.21). Catalysed by thymidine kinase: FZ025_09285.
  Deoxyuridine <=> dUMP. dUMP + H2O <=> Deoxyuridine + Orthophosphate (R02102, EC 3.1.3.5, 3.1.3.-). Catalysed by 5'-nucleotidase: FZ025_17910; 5'/3'-nucleotidase: surE; pyrimidine 5'-nucleotidase: FZ025_10585.
  3-Oxoacyl-[acyl-carrier protein] <=> (3R)-3-Hydroxyacyl-[acyl-carrier protein]. (3R)-3-Hydroxyacyl-[acyl-carrier protein] + NADP+ <=> 3-Oxoacyl-[acyl-carrier protein] + NADPH + H+ (R02767, EC 1.1.1.100). Catalysed by 3-oxoacyl-[acyl-carrier protein] reductase: FZ025_04480, fabG.
  (3R)-3-Hydroxyacyl-[acyl-carrier protein] <=> trans-2,3-Dehydroacyl-[acyl-carrier protein]. (3R)-3-Hydroxyacyl-[acyl-carrier protein] <=> trans-2,3-Dehydroacyl-[acyl-carrier protein] + H2O (R10208, EC 4.2.1.59). Catalysed by 3-hydroxyacyl-[acyl-carrier protein] dehydratase / trans-2-decenoyl-[acyl-carrier protein] isomerase: fabA; 3-hydroxyacyl-[acyl-carrier-protein] dehydratase: fabZ.
  UDP-N-acetylmuramoyl-L-alanyl-gamma-D-glutamyl-L-lysine <=> UDPMurNAc(oyl-L-Ala-D-gamma-Glu-L-Lys-D-Ala-D-Ala). ATP + UDP-N-acetylmuramoyl-L-alanyl-gamma-D-glutamyl-L-lysine + D-Alanyl-D-alanine <=> ADP + Orthophosphate + UDPMurNAc(oyl-L-Ala-D-gamma-Glu-L-Lys-D-Ala-D-Ala) (R04573, EC 6.3.2.10). Catalysed by UDP-N-acetylmuramoyl-tripeptide--D-alanyl-D-alanine ligase: murF.
  MurAc(oyl-L-Ala-D-gamma-Glu-L-Lys-D-Ala-D-Ala)-diphospho-undecaprenol <=> Undecaprenyl-diphospho-N-acetylmuramoyl-(N-acetylglucosamine)-L-alanyl-gamma-D-glutamyl-L-lysyl-D-alanyl-D-alanine. MurAc(oyl-L-Ala-D-gamma-Glu-L-Lys-D-Ala-D-Ala)-diphospho-undecaprenol + UDP-N-acetyl-alpha-D-glucosamine <=> Undecaprenyl-diphospho-N-acetylmuramoyl-(N-acetylglucosamine)-L-alanyl-gamma-D-glutamyl-L-lysyl-D-alanyl-D-alanine + UDP (R05662, EC 2.4.1.227). Catalysed by UDP-N-acetylglucosamine--N-acetylmuramyl-(pentapeptide) pyrophosphoryl-undecaprenol N-acetylglucosamine transferase: murG.
  XTP <=> Xanthosine 5'-phosphate. XTP + H2O <=> Xanthosine 5'-phosphate + Diphosphate (R02720, EC 3.6.1.66). Catalysed by XTP/dITP diphosphohydrolase: rdgB.
  5-Hydroxyindoleacetaldehyde <=> Serotonin. Serotonin + H2O + Oxygen <=> 5-Hydroxyindoleacetaldehyde + Ammonia + Hydrogen peroxide (R02908, EC 1.4.3.4). Catalysed by monoamine oxidase: FZ025_13065.
  UDP-N-acetylmuramoyl-L-alanine <=> UDP-N-acetylmuramate. ATP + UDP-N-acetylmuramate + L-Alanine <=> ADP + Orthophosphate + UDP-N-acetylmuramoyl-L-alanine (R03193, EC 6.3.2.8). Catalysed by UDP-N-acetylmuramate--alanine ligase: FZ025_13495.
  O-Acetyl-L-homoserine <=> L-Cystathionine. O-Acetyl-L-homoserine + L-Cysteine <=> L-Cystathionine + Acetate (R03217, EC 2.5.1.48). Catalysed by cystathionine gamma-synthase: FZ025_03505.
  4-Trimethylammoniobutanal <=> 4-Trimethylammoniobutanoate. 4-Trimethylammoniobutanal + NAD+ + H2O <=> 4-Trimethylammoniobutanoate + NADH + H+ (R03283, EC 1.2.1.3). Catalysed by aldehyde dehydrogenase (NAD+): FZ025_17480.
  2-Carboxy-2,5-dihydro-5-oxofuran-2-acetate <=> 3-Carboxy-cis,cis-muconate (R03307, EC 5.5.1.2). Catalysed by 3-carboxy-cis,cis-muconate cycloisomerase: FZ025_04745.
  3-Carboxy-cis,cis-muconate <=> 3,4-Dihydroxybenzoate. 3,4-Dihydroxybenzoate + Oxygen <=> 3-Carboxy-cis,cis-muconate (R01631, EC 1.13.11.3). Catalysed by protocatechuate 3,4-dioxygenase, alpha subunit: pcaG (FZ025_04750); protocatechuate 3,4-dioxygenase, beta subunit: pcaH (FZ025_04755).
  2-Carboxy-2,5-dihydro-5-oxofuran-2-acetate <=> 2-Oxo-2,3-dihydrofuran-5-acetate. 2-Carboxy-2,5-dihydro-5-oxofuran-2-acetate <=> 2-Oxo-2,3-dihydrofuran-5-acetate + CO2 (R03470, EC 4.1.1.44). Catalysed by 4-carboxymuconolactone decarboxylase: pcaC (FZ025_04735).
  3'-AMP <=> Adenosine. 3'-AMP + H2O <=> Adenosine + Orthophosphate (R01562, EC 3.1.3.6). Catalysed by 5'/3'-nucleotidase: surE.
  3'-UMP <=> Uridine. 3'-UMP + H2O <=> Uridine + Orthophosphate (R01877, EC 3.1.3.6). Catalysed by 5'/3'-nucleotidase: surE.
  Carbamate <=> Carbamoyl phosphate. ATP + Carbamate <=> ADP + Carbamoyl phosphate (R01395, EC 6.3.5.5). Catalysed by carbamoyl-phosphate synthase large subunit: carB; carbamoyl-phosphate synthase small subunit: carA.
  Glutaminyl-tRNA <=> L-Glutamine. ATP + L-Glutamine + tRNA(Gln) <=> AMP + Diphosphate + Glutaminyl-tRNA (R03652, EC 6.1.1.18). Catalysed by glutaminyl-tRNA synthetase: FZ025_04955.
  Aminoacetone <=> Methylglyoxal. Aminoacetone + H2O + Oxygen <=> Methylglyoxal + Ammonia + Hydrogen peroxide (R02529, EC 1.4.3.4). Catalysed by monoamine oxidase: FZ025_13065.
  3'-CMP <=> Cytidine. 3'-CMP + H2O <=> Cytidine + Orthophosphate (R02370, EC 3.1.3.6). Catalysed by 5'/3'-nucleotidase: surE.
  O-1-Alk-1-enyl-2-acyl-sn-glycero-3-phosphoethanolamine <=> 1-Alkenyl-2-acylglycerol. O-1-Alk-1-enyl-2-acyl-sn-glycero-3-phosphoethanolamine + H2O <=> 1-Alkenyl-2-acylglycerol + Ethanolamine phosphate (R07381, EC 3.1.4.3). Catalysed by phospholipase C: FZ025_04725.
  5-Hydroxyindoleacetaldehyde <=> 5-Hydroxyindoleacetate. 5-Hydroxyindoleacetaldehyde + NAD+ + H2O <=> 5-Hydroxyindoleacetate + H+ + NADH (R04903, EC 1.2.1.3). Catalysed by aldehyde dehydrogenase (NAD+): FZ025_17480.
  5-Hydroxykynurenamine <=> 4,6-Dihydroxyquinoline. 5-Hydroxykynurenamine + H2O + Oxygen <=> 4,6-Dihydroxyquinoline + Ammonia + Hydrogen peroxide + H2O (R04908, EC 1.4.3.4). Catalysed by monoamine oxidase: FZ025_13065.
  Se-Methyl-L-selenocysteine <=> Methaneselenol. Se-Methyl-L-selenocysteine + H2O <=> Pyruvate + Ammonia + Methaneselenol (R09366, EC 4.4.1.1). Catalysed by cystathionine gamma-lyase: FZ025_05610.
  L-Selenocysteine <=> L-Selenocystathionine. O-Phosphorylhomoserine + L-Selenocysteine <=> L-Selenocystathionine + Orthophosphate (R04944, EC 2.5.1.48). Catalysed by cystathionine gamma-synthase: FZ025_03505.
  Selenohomocysteine <=> L-Selenomethionine. Selenohomocysteine + 5-Methyltetrahydropteroyltri-L-glutamate <=> L-Selenomethionine + Tetrahydropteroyltri-L-glutamate (R09365, EC 2.1.1.13, 2.1.1.14). Catalysed by 5-methyltetrahydrofolate--homocysteine methyltransferase: metH; 5-methyltetrahydropteroyltriglutamate--homocysteine methyltransferase: metE.
  L-Selenomethionine <=> Methaneselenol. L-Selenomethionine + H2O <=> Methaneselenol + Ammonia + 2-Oxobutanoate (R04770, EC 4.4.1.1). Catalysed by cystathionine gamma-lyase: FZ025_05610.
  L-Selenomethionine <=> Selenomethionyl-tRNA(Met). ATP + L-Selenomethionine + tRNA(Met) <=> AMP + Diphosphate + Selenomethionyl-tRNA(Met) (R04773, EC 6.1.1.10). Catalysed by methionyl-tRNA synthetase: metG (FZ025_20775).
  L-Selenocysteine <=> L-Selenocystathionine. O-Succinyl-L-homoserine + L-Selenocysteine <=> L-Selenocystathionine + Succinate (R04946, EC 2.5.1.48). Catalysed by cystathionine gamma-synthase: FZ025_03505.
  Guanosine 3'-phosphate <=> Guanosine. Guanosine 3'-phosphate + H2O <=> Guanosine + Orthophosphate (R02148, EC 3.1.3.6). Catalysed by 5'/3'-nucleotidase: surE.
  trans-3-Chloroacrylic acid <=> trans-3-Chloroallyl aldehyde. trans-3-Chloroallyl aldehyde + H2O <=> trans-3-Chloroacrylic acid + 2 H+ (R05237, EC 1.2.1.3). Catalysed by aldehyde dehydrogenase (NAD+): FZ025_17480.
  trans-3-Chloroallyl aldehyde <=> trans-3-Chloro-2-propene-1-ol. trans-3-Chloro-2-propene-1-ol + NAD+ <=> trans-3-Chloroallyl aldehyde + NADH + H+ (R05233, EC 1.1.1.1). Catalysed by alcohol dehydrogenase, propanol-preferring: adhP.
  cis-3-Chloroacrylic acid <=> cis-3-Chloroallyl aldehyde. cis-3-Chloroallyl aldehyde + H2O <=> cis-3-Chloroacrylic acid + 2 H+ (R05238, EC 1.2.1.3). Catalysed by aldehyde dehydrogenase (NAD+): FZ025_17480.
  cis-3-Chloroallyl aldehyde <=> cis-3-Chloro-2-propene-1-ol. cis-3-Chloro-2-propene-1-ol + NAD+ <=> cis-3-Chloroallyl aldehyde + NADH + H+ (R05234, EC 1.1.1.1). Catalysed by alcohol dehydrogenase, propanol-preferring: adhP.
  Chloroacetic acid <=> Chloroacetaldehyde. Chloroacetaldehyde + NAD+ + H2O <=> Chloroacetic acid + NADH + H+ (R05286, EC 1.2.1.3). Catalysed by aldehyde dehydrogenase (NAD+): FZ025_17480.
  cis-2-Chloro-4-carboxymethylenebut-2-en-1,4-olide <=> 2-Chloromaleylacetate. cis-2-Chloro-4-carboxymethylenebut-2-en-1,4-olide + H2O <=> 2-Chloromaleylacetate (R05511, EC 3.1.1.45). Catalysed by carboxymethylenebutenolidase: FZ025_01900.
  1-Carboxybiuret <=> Urea-1,3-dicarboxylate. 1-Carboxybiuret + H2O <=> Urea-1,3-dicarboxylate + Ammonia (R12333, EC 3.5.1.131). Catalysed by 1-carboxybiuret hydrolase: FZ025_14215.
  4-Fluoromuconolactone <=> 2-Maleylacetate. 4-Fluoromuconolactone + H2O <=> 2-Maleylacetate + Hydrofluoric acid (R08121, EC 3.1.1.45). Catalysed by carboxymethylenebutenolidase: FZ025_01900.
  Linamarin <=> Acetone cyanohydrin. Linamarin + H2O <=> Acetone cyanohydrin + beta-D-Glucose (R10040, EC 3.2.1.21). Catalysed by beta-glucosidase: FZ025_00425, FZ025_15485.
  (S)-2-Aminobutanoate <=> 2-Oxobutanoate. (S)-2-Aminobutanoate + 2-Oxoglutarate <=> 2-Oxobutanoate + L-Glutamate (R10991, EC 2.6.1.42). Catalysed by branched-chain amino acid aminotransferase: FZ025_14565.
  gamma-L-Glutamyl-L-2-aminobutyrate <=> Ophthalmate. ATP + gamma-L-Glutamyl-L-2-aminobutyrate + Glycine <=> ADP + Orthophosphate + Ophthalmate (R10994, EC 6.3.2.3). Catalysed by glutathione synthase: gshB.
  Oxamate <=> Oxalate. Oxamate + H2O <=> Oxalate + Ammonia (R11617, EC 3.5.1.126). Catalysed by oxamate amidohydrolase: FZ025_14220.
  H. pylori KDO2-lipid IVA <=> Stearoyl-KDO2-lipid IVA. Octadecanoyl-[acyl-carrier protein] + H. pylori KDO2-lipid IVA <=> Stearoyl-KDO2-lipid IVA + Acyl-carrier protein (R12193, EC 2.3.1.-). Catalysed by Kdo2-lipid IVA lauroyltransferase/acyltransferase: FZ025_12835.
  UDP-N-acetylmuramoyl-L-alanine <=> UDP-N-acetyl-alpha-D-muramoyl-L-alanyl-L-glutamate. ATP + UDP-N-acetylmuramoyl-L-alanine + L-Glutamate <=> ADP + Orthophosphate + UDP-N-acetyl-alpha-D-muramoyl-L-alanyl-L-glutamate (R12272, EC 6.3.2.53). Catalysed by UDP-N-acetylmuramoyl-L-alanine---L-glutamate ligase: FZ025_02780.
  UDP-N-acetyl-alpha-D-muramoyl-L-alanyl-L-glutamate <=> UDP-N-acetylmuramoyl-L-alanyl-D-glutamate. ATP + UDP-N-acetyl-alpha-D-muramoyl-L-alanyl-L-glutamate + H2O <=> AMP + Diphosphate + UDP-N-acetylmuramoyl-L-alanyl-D-glutamate (R12271, EC 5.1.1.23). Catalysed by UDP-N-acetyl-alpha-D-muramoyl-L-alanyl-L-glutamate epimerase: FZ025_02785.
  Daidzin <=> Daidzein. Daidzin + H2O <=> Daidzein + beta-D-Glucose (R13051, EC 3.2.1.21). Catalysed by beta-glucosidase: FZ025_00425, FZ025_15485.
  Acyl-[acyl-carrier protein] + Malonyl-[acyl-carrier protein] <=> 3-Oxoacyl-[acyl-carrier protein] + CO2 + Acyl-carrier protein (R02768, EC 2.3.1.179). Catalysed by 3-oxoacyl-[acyl-carrier-protein] synthase II: fabF.

Other genes on the map:
  petA (FZ025_00815): ubiquinol-cytochrome c reductase iron-sulfur subunit [K00411; EC 7.1.1.8]
  cydX (FZ025_17235): cytochrome bd-I ubiquinol oxidase subunit X [K00424; EC 7.1.1.7]
  atpB (FZ025_06035): F-type H+-transporting ATPase subunit a [K02108]
  FZ025_06025: F0F1 ATP synthase subunit B [K02109]
  atpE (FZ025_06030): F-type H+-transporting ATPase subunit c [K02110]
  atpD (FZ025_06005): F-type H+/Na+-transporting ATPase subunit beta [K02112; EC 7.1.2.2, 7.2.2.1]
  FZ025_06000: F0F1 ATP synthase subunit epsilon [K02114]
  atpG (FZ025_06010): F-type H+-transporting ATPase subunit gamma [K02115]
  ctaD (FZ025_07065): cytochrome c oxidase subunit I [K02274; EC 7.1.1.9]
  coxB (FZ025_07070): cytochrome c oxidase subunit II [K02275; EC 7.1.1.9]
  cyoC (FZ025_21510): cytochrome o ubiquinol oxidase subunit III [K02299]
  cyoD (FZ025_21505): cytochrome o ubiquinol oxidase subunit IV [K02300]
  FZ025_06525: O-antigen ligase family protein [K02847; EC 2.4.99.26]
  mtgA (FZ025_03545): peptidoglycan glycosyltransferase [K03814; EC 2.4.99.28]
  mrcB (FZ025_03615): penicillin-binding protein 1B [K05365; EC 2.4.99.28, 3.4.16.4]
  pbpC (FZ025_15300): penicillin-binding protein 1C [K05367; EC 2.4.99.28]
  mrdA (FZ025_12145): penicillin-binding protein 2 [K05515; EC 3.4.16.4]
  FZ025_19600: c-type cytochrome [K08738]
  FZ025_02195: type III PLP-dependent enzyme [K28705; EC 4.1.1.-]

Name of this pathway: Metabolic pathways - Xanthomonas hyacinthi
KEGG pathway xhy01100

Modules complete in this genome:
  Valine/isoleucine biosynthesis, pyruvate => valine / 2-oxobutanoate => isoleucine (M00019)
  Shikimate pathway, phosphoenolpyruvate + erythrose-4P => chorismate (M00022)
  Tryptophan biosynthesis, chorismate => tryptophan (M00023)
  Phenylalanine biosynthesis, chorismate => phenylpyruvate => phenylalanine (M00024)
  Tyrosine biosynthesis, chorismate => HPP => tyrosine (M00025)
  Histidine biosynthesis, PRPP => histidine (M00026)
  Ornithine biosynthesis, glutamate => ornithine (M00028)
  De novo purine biosynthesis, PRPP + glutamine => IMP (M00048)
  Adenine ribonucleotide biosynthesis, IMP => ADP,ATP (M00049)
  Pyrimidine ribonucleotide biosynthesis, UMP => UDP/UTP,CDP/CTP (M00052)
  Deoxyribonucleotide biosynthesis, ADP/GDP/CDP/UDP => dATP/dGTP/dCTP/dUTP (M00053)
  Methionine salvage pathway (M00034)
  Leucine degradation, leucine => acetoacetate + acetyl-CoA (M00036)
  beta-Oxidation, acyl-CoA synthesis (M00086)
  CMP-KDO biosynthesis, ribulose-5P => CMP-KDO (M00063)
  Histidine degradation, histidine => N-formiminoglutamate => glutamate (M00045)
  NADH:quinone oxidoreductase, prokaryotes (M00144)
  Succinate dehydrogenase, prokaryotes (M00149)
  Citrate cycle, first carbon oxidation, oxaloacetate => 2-oxoglutarate (M00010)
  Citrate cycle, second carbon oxidation, 2-oxoglutarate => oxaloacetate (M00011)
  Glyoxylate cycle (M00012)
  Glycolysis, core module involving three-carbon compounds (M00002)
  PRPP biosynthesis, ribose-5P => PRPP (M00005)
  Glycolysis (Embden-Meyerhof pathway), glucose => pyruvate (M00001)
  Pantothenate biosynthesis, valine/L-aspartate => pantothenate (M00119)
  Pentose phosphate pathway, non-oxidative phase, fructose-6P => ribose-5P (M00007)
  Entner-Doudoroff pathway, glucose-6P => glyceraldehyde-3P + pyruvate (M00008)
  Proline biosynthesis, glutamate => proline (M00015)
  Lysine biosynthesis, succinyl-DAP pathway, aspartate => lysine (M00016)
  Coenzyme A biosynthesis, pantothenate => CoA (M00120)
  Heme biosynthesis, plants and bacteria, glutamate => heme (M00121)
  Biotin biosynthesis, pimeloyl-ACP/CoA => biotin (M00123)
  Assimilatory sulfate reduction, sulfate => H2S (M00176)
  Cytochrome bc1 complex respiratory unit (M00151)
  Cytochrome c oxidase, prokaryotes (M00155)
  UDP-Glc biosynthesis, Glc => UDP-Glc (M00549)
  Galactonate degradation, De Ley-Doudoroff pathway, galactonate => glycerate-3P (M00552)
  Glycine cleavage system (M00621)
  Cytochrome o ubiquinol oxidase (M00417)
  Assimilatory nitrate reduction, nitrate => ammonia (M00531)
  Isoleucine biosynthesis, threonine => 2-oxobutanoate => isoleucine (M00570)
  F-type ATPase, prokaryotes and chloroplasts (M00157)
  Leucine biosynthesis, 2-oxoisovalerate => 2-oxoisocaproate (M00432)
  Fatty acid biosynthesis, elongation (M00083)
  Pyruvate oxidation, pyruvate => acetyl-CoA (M00307)
  beta-Oxidation (M00087)
  Phosphatidylethanolamine (PE) biosynthesis, PA => PS => PE (M00093)
  dTDP-L-Rha biosynthesis, Glc-1P => dTDP-L-Rha (M00793)
  Arginine biosynthesis, glutamate => acetylcitrulline => arginine (M00845)
  Lipoic acid biosynthesis, plants and bacteria, octanoyl-ACP => dihydrolipoyl-E2/H (M00881)
  Pyrimidine deoxyribonucleotide biosynthesis, UDP => dTTP (M00938)
  Proline degradation, proline => glutamate (M00970)
  UDP-GlcNAc biosynthesis, prokaryotes, Fru-6P => UDP-GlcNAc (M00909)
  Adenine ribonucleotide degradation, AMP => Urate (M00958)
  UDP-MurNAc biosynthesis, Fru-6P => UDP-MurNAc (M00995)
  PreQ1 biosynthesis, GTP => 7-Aminomethyl-7-deazaguanine (M00988)
  UDP-GlcA/GalA biosynthesis, UDP-Glc => UDP-GlcA => UDP-GalA (M00999)
  UDP-MurNAc biosynthesis, anhMurNAc => UDP-MurNAc (M00996)
  Methylcitrate cycle (M00982)
  GDP-Man biosynthesis, Fru-6P => GDP-Man (M01000)
  GDP-6-deoxy-Tal biosynthesis, GDP-Man => GDP-6-deoxy-Tal (M01019)
